# Base excision repair - Brucella canis Oliveri
KEGG pathway bol03410
Organism: Brucella canis Oliveri (Prokaryotes > Bacteria > Alphaproteobacteria > Brucella)
Derived from the reference map by orthology, which does not show that the pathway is active here.
Class: Genetic Information Processing > Replication and repair

Base excision repair (BER) is the predominant DNA damage repair pathway for the processing of small base lesions, derived from oxidation and alkylation damages. BER is normally defined as DNA repair initiated by lesion-specific DNA glycosylases and completed by either of the two sub-pathways: short-patch BER where only one nucleotide is replaced and long-patch BER where 2-13 nucleotides are replaced. Each sub-pathway of BER relies on the formation of protein complexes that assemble at the site of the DNA lesion and facilitate repair in a coordinated fashion. This process of complex formation appears to provide an increase in specificity and efficiency to the BER pathway, thereby facilitating the maintenance of genome integrity by preventing the accumulation of highly toxic repair intermediates.

## Genes
nth (BCOUA_I0166): nth [K10773; EC 3.2.2.-, 4.2.99.18]
mutY (BCOUA_I0493): mutY [K03575; EC 3.2.2.31]
mutM (BCOUA_I2183): mutM [K10563; EC 3.2.2.23, 4.2.99.18]
BCOUA_I1646: unnamed protein product [K01247; EC 3.2.2.21]
tag (BCOUA_II0185): tag [K01246; EC 3.2.2.20]
BCOUA_I0620: unnamed protein product [K21929; EC 3.2.2.27]
BCOUA_I0648: unnamed protein product [K21929; EC 3.2.2.27]
xth-1 (BCOUA_I0873): xth-1 [K01142; EC 3.1.11.2]
xth-2 (BCOUA_I2004): xth-2 [K01142; EC 3.1.11.2]
polA (BCOUA_I0123): polA [K02335; EC 2.7.7.7]
recJ (BCOUA_I1270): recJ [K07462; EC 3.1.-.-]
ligA (BCOUA_I1420): ligA [K01972; EC 6.5.1.2]
